One subsystem of Gut microbiome atlas model msp_0089, a genome-scale metabolic model of Alistipes finegoldii (metagenomic species pangenome msp_0089): 6 reactions.
The model file names no subsystems; reactions are grouped by the subsystem or pathway that their identifiers have in BiGG, VMH, KEGG or MetaCyc, so a group may be only a fragment of its pathway.

reaction | equation | compartment | EC | gene rule | PMID
5alpha-pregnane-3,20-dione:NADP+ 5-oxidoreductase | NADPH + H+ + Progesterone -> NADP + 5alpha-Pregnane-3,20-dione | cytosol | 1.3.1.30 | - | -
3beta-Hydroxyandrost-5-en-17-one 3-sulfate sulfohydrolase | H2O + Dehydroepiandrosterone sulfate -> Sulfate + H+ + DHA | cytosol | 3.1.6.2 | - | -
Cholesterol-sulfate sulfohydrolase | Sulfate + Cholesterol <-> H2O + Cholesterol sulfate | cytosol | 3.1.6.2 | - | -
Pregnenolone-sulfate sulfohydrolase | Sulfate + Pregnenolone <-> H2O + Pregnenolone sulfate | cytosol | 3.1.6.2 | - | -
Estrone 3-sulfate sulfohydrolase | H2O + Estrone 3-sulfate -> Sulfate + H+ + Estrone | cytosol | 3.1.6.1 | - | -
5alpha-Dihydrodeoxycorticosterone:NADP+ 5-oxidoreductase | NADPH + H+ + DOC <-> NADP + Allopregnane-21-ol-3,20-dione | cytosol | 1.3.1.30 | - | -

Subsystem: Steroid hormone biosynthesis